One subsystem of AGORA2 Lactococcus lactis subsp lactis YF11, a genome-scale metabolic model of Lactococcus lactis subsp lactis YF11, version 2.01: 63 reactions and 22 genes.
Reactions are grouped by the subsystem they have in other AGORA2 strains.

- N-Acetyl-beta-D-mannosaminyl-1,4-N-acetyl-D- glucosaminyldiphosphoundecaprenol + 45 CDPglycerol <=> 45 CMP + 45 H+ + Prenol-45n teichoic acid in the cytoplasm. CDP-glycerol polyglycerophosphate glycerophosphotransferase, no gene assigned.
- 45 D-alanine + 45 ATP + Prenol-45n teichoic acid => 45 AMP + 45 H2O + 45 Diphosphate + Prenol-45n teichoic acid-alanine substituted in the cytoplasm. D-alanine-polyphosphoribitol ligase, encoded by OUA_RS0105925 and OUA_RS0105930 and OUA_RS0105920 and OUA_RS0105935.
- Peptidoglycan polymer (n-1 subunits) + Prenol-45n teichoic acid-alanine substituted <=> glycerol teichoic acid (n=45), linked, D-ala substituted + Undecaprenyl phosphate in the cytoplasm. Teichoic acid D-alanine substituted export, no gene assigned.
- UDP-N-acetyl-alpha-D-glucosamine(2-) + Undecaprenyl phosphate => UMP + Undecaprenyl diphospho N-acetyl-glucosamine in the cytoplasm. UDP-N-acetylglucosamine:undecaprenylphosphate N-acetylglucosamine -1-phosphate transferase (EC 2.7.8.33), encoded by OUA_RS0108915.
- H2O + 30 UDP-N-acetyl-D-galactosamine(2-) + 30 UDPglucose <=> minor teichoic acid (acetylgalactosamine glucose phosphate, n=30) + 30 UDP + 30 UMP in the cytoplasm. Minor teichoic acid synthesis (n=30), no gene assigned.
- UDP-N-acetylmuramoyl-L-alanyl-gamma-D-glutamyl-L-lysyl-D-alanyl-D-alanine + Undecaprenyl phosphate => Undecaprenyl-diphospho-N-acetylmuramoyl-L-alanyl-gamma-D-glutamyl-L-lysyl-D-alanyl-D-alanine + UMP in the cytoplasm. phospho-N-acetylmuramoyl-pentapeptide-transferase (gamma-glutamate) (EC 2.7.8.13), encoded by OUA_RS0104095.
- Undecaprenyl-diphospho-N-acetylmuramoyl-L-alanyl-gamma-D-glutamyl-L-lysyl-D-alanyl-D-alanine + UDP-N-acetyl-alpha-D-glucosamine(2-) => H+ + Undecaprenyl-diphospho-N-acetylmuramoyl-(N-acetylglucosamine)-L-alanyl-gamma-D-glutamyl-L-lysyl-D-alanyl-D-alanine + UDP in the cytoplasm. UDP-N-acetylglucosamine-N-acetylmuramyl-(pentapeptide)pyrophosphoryl-undecaprenol N-acetylglucosamine transferase (EC 2.4.1.227), encoded by OUA_RS0107725.
- ATP + Ammonium + Undecaprenyl-diphospho-N-acetylmuramoyl-(N-acetylglucosamine)-L-alanyl-gamma-D-glutamyl-L-lysyl-D-alanyl-D-alanine => ADP + H+ + phosphate + Undecaprenyl-diphospho-N-acetylmuramoyl-(N-acetylglucosamine)-L-alanyl-D-isoglutaminyl-L-lysyl-D-alanyl-D-alanine in the cytoplasm. glutamine synthetase (uaaGgla) (EC 6.3.1.2), encoded by OUA_RS0111535.
- Undecaprenyl phosphate + UDP-N-acetylmuramoyl-L-alanyl-D-glutamyl-meso-2,6-diaminopimeloyl-D-alanyl-D-alanine => Undecaprenyl-diphospho-N-acetylmuramoyl-L-alanyl-D-glutamyl-meso-2,6-diaminopimeloyl-D-alanyl-D-alanine + UMP in the cytoplasm. phospho-N-acetylmuramoyl-pentapeptide-transferase (meso-2,6-diaminopimelate) (EC 2.7.8.13), encoded by OUA_RS0104095.
- UDP-N-acetyl-alpha-D-glucosamine(2-) + Undecaprenyl-diphospho-N-acetylmuramoyl-L-alanyl-D-glutamyl-meso-2,6-diaminopimeloyl-D-alanyl-D-alanine => H+ + Undecaprenyl-diphospho-N-acetylmuramoyl-(N-acetylglucosamine)-L-ala-D-glu-meso-2,6-diaminopimeloyl-D-ala-D-ala + UDP in the cytoplasm. UDP-N-acetylglucosamine-N-acetylmuramyl-(pentapeptide)pyrophosphoryl-undecaprenol N-acetylglucosamine transferase (EC 2.4.1.227), encoded by OUA_RS0107725.
- ATP + Ammonium + Undecaprenyl-diphospho-N-acetylmuramoyl-(N-acetylglucosamine)-L-ala-D-glu-meso-2,6-diaminopimeloyl-D-ala-D-ala => ADP + H+ + phosphate + Undecaprenyl-diphospho-N-acetylmuramoyl-(N-acetylglucosamine)-L-alanyl-D-glutaminyl-meso-2,6-diaminopimeloyl-D-alanyl-D-alanine in the cytoplasm. glutamine synthetase (uaagmda) (EC 6.3.1.2), encoded by OUA_RS0111535.
- Peptidoglycan polymer (n-1 subunits) + H+ + Undecaprenyl-diphospho-N-acetylmuramoyl-(N-acetylglucosamine)-L-ala-D-glu-meso-2,6-diaminopimeloyl-D-ala-D-ala => Peptidoglycan polymer (n subunits) + CO2 + Undecaprenyl diphosphate in the cytoplasm. Peptidoglycan subunit synthesis, encoded by OUA_RS0101910 or OUA_RS0102340.
- H2O + Undecaprenyl diphosphate => H+ + phosphate + Undecaprenyl phosphate in the cytoplasm. undecaprenyl-diphosphatase (EC 3.6.1.27), encoded by OUA_RS0111325.
- Peptidoglycan polymer (n-1 subunits) + Prenol-45n teichoic acid-glucose substituted <=> glycerol teichoic acid (n=45), linked, glucose substituted + Undecaprenyl phosphate in the cytoplasm. Teichoic acid glucose substituted export, no gene assigned.
- Peptidoglycan polymer (n-1 subunits) + Prenol-45n teichoic acid <=> glycerol teichoic acid (n=45), linked, unsubstituted + Undecaprenyl phosphate in the cytoplasm. Teichoic acid unsubstituted export, no gene assigned.
- Prenol-45n teichoic acid + 45 UDPglucose <=> 45 H+ + Prenol-45n teichoic acid-glucose substituted + 45 UDP in the cytoplasm. Polyglycerol-phosphate alpha-glucosyltransferase, encoded by OUA_RS0106925 or OUA_RS0106930.
- Acetyl-CoA + D-Glucosamine 1-phosphate => N-Acetyl-D-glucosamine 1-phosphate + CoA + H+ in the cytoplasm. glucosamine-1-phosphate N-acetyltransferase (EC 2.3.1.157), encoded by 1149132.3.1852_5_4.peg.
- ATP + Ammonium + Undecaprenyl-diphospho-N-acetylmuramoyl-(N-acetylglucosamine)-L-alanyl-D-glutamyl-L-lysyl-D-alanyl-D-alanine => ADP + H+ + phosphate + Undecaprenyl-diphospho-N-acetylmuramoyl-(N-acetylglucosamine)-L-alanyl-D-glutaminyl-L-lysyl-D-alanyl-D-alanine in the cytoplasm. glutamine synthetase (uaaAgld) (EC 6.3.1.2), encoded by OUA_RS0111535.
- Glycerol 3-phosphate + fa6coa,Iso-C16:0 CoA Isohexadecanoyl-CoA <=> 1-hexadecanoyl-sn-glycerol 3-phosphate + CoA in the cytoplasm. Hexadecanoyl(palmitoyl)-glycerol-3-phosphate O-acyltransferase, encoded by OUA_RS0100280 and OUA_RS0104625.
- 1,2-Diisoheptadecanoyl-sn-glycerol + UDPglucose <=> H+ + Monoglucosyl-1,2 diisoheptadecanoylglycerol + UDP in the cytoplasm. isoheptadecanoyl-UDP-glucosyltransferase (monoglucosyl), no gene assigned.
- Monoglucosyl-1,2 diisoheptadecanoylglycerol + UDPglucose <=> Diglucosyl-1,2 diisoheptadecanoylglycerol + H+ + UDP in the cytoplasm. isoheptadecanoyl-UDP-glucosyltransferase (diglucosyl), no gene assigned.
- 24 CDPglycerol + Diglucosyl-1,2 diisoheptadecanoylglycerol <=> 24 CMP + 24 H+ + Isoheptadecanoyllipoteichoic acid (n=24), linked, unsubstituted in the cytoplasm. isoheptadecanoyl-lipoteichoic acid synthesis (n=24), linked, unsubstituted (EC 2.7.8.12), no gene assigned.
- Isoheptadecanoyllipoteichoic acid (n=24), linked, unsubstituted + 24 UDPglucose <=> 24 H+ + Isoheptadecanoyllipoteichoic acid (n=24), linked, glucose substituted + 24 UDP in the cytoplasm. Isoheptadecanoyl-lipoteichoic acid synthesis n=24 linked glucose substituted, encoded by OUA_RS0106925 or OUA_RS0106930.
- 24 D-alanine + 24 ATP + Isoheptadecanoyllipoteichoic acid (n=24), linked, unsubstituted => 24 AMP + 24 H2O + Isoheptadecanoyllipoteichoic acid (n=24), linked, D-alanine substituted + 24 Diphosphate in the cytoplasm. Isoheptadecanoyl-lipoteichoic acid synthesis n=24 unlinked D-alanine substituted, encoded by OUA_RS0105920.
- Isoheptadecanoyllipoteichoic acid (n=24), linked, unsubstituted + 24 UDP-N-acetyl-alpha-D-glucosamine(2-) <=> 24 H+ + Isoheptadecanoyllipoteichoic acid (n=24), linked, N-acetyl-D-glucosamine + 24 UDP in the cytoplasm. isoheptadecanoyl-lipoteichoic acid synthesis (n=24), linked, N-acetylglucosamine substituted (EC 2.7.8.-), encoded by OUA_RS0108915.
- D-Glucosamine 1-phosphate <=> D-Glucosamine 6-phosphate in the cytoplasm. phosphoglucosamine mutase (EC 5.4.2.10), encoded by 1149132.3.408_3.peg.
- Glycerol 3-phosphate + Stearoyl-CoA (n-C18:0CoA) => 1-octadecanoyl-sn-glycerol 3-phosphate + CoA in the cytoplasm. Stearoyl-glycerol-3-phosphate O-acyltransferase, encoded by OUA_RS0100280 and OUA_RS0104625.
- 1,2-Diacyl-sn-glycerol (dioctadecanoyl, n-C18:0) + UDPglucose => H+ + Monoglucosyl-1,2 distearoylglycerol + UDP in the cytoplasm. Stearoyl-UDP-glucosyltransferase monoglucosyl, no gene assigned.
- Monoglucosyl-1,2 distearoylglycerol + UDPglucose => Diglucosyl-1,2 distearoylglycerol + H+ + UDP in the cytoplasm. Stearoyl-UDP-glucosyltransferase diglucosyl, no gene assigned.
- 24 CDPglycerol + Diglucosyl-1,2 distearoylglycerol <=> 24 CMP + 24 H+ + Stearoyllipoteichoic acid (n=24), linked, unsubstituted in the cytoplasm. stearoyl-lipoteichoic acid synthesis (n=24), linked, unsubstituted (EC 2.7.8.12), no gene assigned.
- Stearoyllipoteichoic acid (n=24), linked, unsubstituted + 24 UDPglucose <=> 24 H+ + Stearoyllipoteichoic acid (n=24), linked, glucose substituted + 24 UDP in the cytoplasm. Stearoyl-lipoteichoic acsd synthesis n=24 linked glucose substituted, encoded by OUA_RS0106925 or OUA_RS0106930.
- 24 D-alanine + 24 ATP + Stearoyllipoteichoic acid (n=24), linked, unsubstituted => 24 AMP + 24 H2O + 24 Diphosphate + Stearoyllipoteichoic acid (n=24), linked, D-alanine substituted in the cytoplasm. Stearoyl-lipoteichoic acid synthesis n=24 unlinked D-alanine substituted, encoded by OUA_RS0105920.
- Stearoyllipoteichoic acid (n=24), linked, unsubstituted + 24 UDP-N-acetyl-alpha-D-glucosamine(2-) <=> 24 H+ + Stearoyllipoteichoic acid (n=24), linked, N-acetyl-D-glucosamine + 24 UDP in the cytoplasm. stearoyl-lipoteichoic acid synthesis (n=24), linked, N-acetylglucosamine substituted (EC 2.7.8.-), encoded by OUA_RS0108915.
- Glycerol 3-phosphate + Tetradecanoyl-CoA (n-C14:0CoA) <=> 1-tetradecanoyl-sn-glycerol 3-phosphate + CoA in the cytoplasm. Tetradecanoyl-CoA(myristoyl)-glycerol-3-phosphate O-acyltransferase, encoded by OUA_RS0100280 and OUA_RS0104625.
- dTDP-4-dehydro-6-deoxy-alpha-D-glucose(2-) => dTDP-4-dehydro-6-deoxy-L-mannose(2-) in the cytoplasm. DTDP-4-Dehydrorhamnose 3, 5-Epimerase (EC 5.1.3.13), encoded by OUA_RS0100935.
- 24 CDPglycerol + Diglucosyl-1,2 dianteisoheptadecanoylglycerol <=> Anteisoheptadecanoyllipoteichoic acid (n=24), linked, unsubstituted + 24 CMP + 24 H+ in the cytoplasm. anteisoheptadecanoyl-lipoteichoic acid synthesis (n=24), linked, unsubstituted (EC 2.7.8.12), no gene assigned.
- Anteisoheptadecanoyllipoteichoic acid (n=24), linked, unsubstituted + 24 UDPglucose <=> Anteisoheptadecanoyllipoteichoic acid (n=24), linked, glucose substituted + 24 H+ + 24 UDP in the cytoplasm. Anteisoheptadecanoyl-lipoteichoic acid synthesis n=24 linked glucose substituted, encoded by OUA_RS0106925 or OUA_RS0106930.
- Anteisoheptadecanoyllipoteichoic acid (n=24), linked, unsubstituted + 24 D-alanine + 24 ATP => Anteisoheptadecanoyllipoteichoic acid (n=24), linked, D-alanine substituted + 24 AMP + 24 H2O + 24 Diphosphate in the cytoplasm. Anteisoheptadecanoyl-lipoteichoic acid synthesis n=24 unlinked D-alanine substituted, encoded by OUA_RS0105920.
- Anteisoheptadecanoyllipoteichoic acid (n=24), linked, unsubstituted + 24 UDP-N-acetyl-alpha-D-glucosamine(2-) <=> Anteisoheptadecanoyllipoteichoic acid (n=24), linked, N-acetyl-D-glucosamine + 24 H+ + 24 UDP in the cytoplasm. anteisoheptadecanoyl-lipoteichoic acid synthesis (n=24), linked, N-acetylglucosamine substituted (EC 2.7.8.-), encoded by OUA_RS0108915.
- Myristoyllipoteichoic acid (n=24), linked, unsubstituted + 24 UDPglucose <=> 24 H+ + Myristoyllipoteichoic acid (n=24), linked, glucose substituted + 24 UDP in the cytoplasm. Myristoyl-lipoteichoic acid synthesis n=24 linked glucose substituted, encoded by OUA_RS0106930 or OUA_RS0106925.
- Palmitoyllipoteichoic acid (n=24), linked, unsubstituted + 24 UDPglucose <=> 24 H+ + Palmitoyllipoteichoic acid (n=24), linked, glucose substituted + 24 UDP in the cytoplasm. Palmitoyl-lipoteichoic acid synthesis n=24 linked glucose substituted, encoded by OUA_RS0106925 or OUA_RS0106930.
- Anteisopentadecanoyllipoteichoic acid (n=24), linked, unsubstituted + 24 UDPglucose <=> Anteisopentadecanoyllipoteichoic acid (n=24), linked, glucose substituted + 24 H+ + 24 UDP in the cytoplasm. Anteisopentadecanoyl-lipoteichoic acid synthesis n=24 linked glucose substituted, encoded by OUA_RS0106930 or OUA_RS0106925.
- Isotetradecanoyllipoteichoic acid (n=24), linked, unsubstituted + 24 UDPglucose <=> 24 H+ + Isotetradecanoyllipoteichoic acid (n=24), linked, glucose substituted + 24 UDP in the cytoplasm. Isotetradecanoyl-lipoteichoic acid synthesis n=24 linked glucose substituted, encoded by OUA_RS0106930 or OUA_RS0106925.
- Isopentadecanoyllipoteichoic acid (n=24), linked, unsubstituted + 24 UDPglucose <=> 24 H+ + Isopentadecanoyllipoteichoic acid (n=24), linked, glucose substituted + 24 UDP in the cytoplasm. Isopentadecanoyl-lipoteichoic acid synthesis n=24 linked glucose substituted, encoded by OUA_RS0106925 or OUA_RS0106930.
- Isohexadecanoyllipoteichoic acid (n=24), linked, unsubstituted + 24 UDPglucose <=> 24 H+ + Isohexadecanoyllipoteichoic acid (n=24), linked, glucose substituted + 24 UDP in the cytoplasm. Isohexadecanoyl-lipoteichoic acid synthesis n=24 linked glucose substituted, encoded by OUA_RS0106930 or OUA_RS0106925.
- 24 D-alanine + 24 ATP + Myristoyllipoteichoic acid (n=24), linked, unsubstituted => 24 AMP + 24 H2O + Myristoyllipoteichoic acid (n=24), linked, D-alanine substituted + 24 Diphosphate in the cytoplasm. Myristoyl-lipoteichoic acid synthesis n=24 unlinked D-alanine substituted, encoded by OUA_RS0105920.
- 24 D-alanine + 24 ATP + Palmitoyllipoteichoic acid (n=24), linked, unsubstituted => 24 AMP + 24 H2O + Palmitoyllipoteichoic acid (n=24), linked, D-alanine substituted + 24 Diphosphate in the cytoplasm. Palmitoyl-lipoteichoic acid synthesis n=24 unlinked D-alanine substituted, encoded by OUA_RS0105920.
- Anteisopentadecanoyllipoteichoic acid (n=24), linked, unsubstituted + 24 D-alanine + 24 ATP => Anteisopentadecanoyllipoteichoic acid (n=24), linked, D-alanine substituted + 24 AMP + 24 H2O + 24 Diphosphate in the cytoplasm. Anteisopentadecanoyl-lipoteichoic acid synthesis n=24 unlinked D-alanine substituted, encoded by OUA_RS0105920.
- 24 D-alanine + 24 ATP + Isotetradecanoyllipoteichoic acid (n=24), linked, unsubstituted => 24 AMP + 24 H2O + Isotetradecanoyllipoteichoic acid (n=24), linked, D-alanine substituted + 24 Diphosphate in the cytoplasm. Isotetradecanoyl-lipoteichoic acid synthesis n=24 unlinked D-alanine substituted, encoded by OUA_RS0105920.
- 24 D-alanine + 24 ATP + Isopentadecanoyllipoteichoic acid (n=24), linked, unsubstituted => 24 AMP + 24 H2O + Isopentadecanoyllipoteichoic acid (n=24), linked, D-alanine substituted + 24 Diphosphate in the cytoplasm. Isopentadecanoyl-lipoteichoic acid synthesis n=24 unlinked D-alanine substituted, encoded by OUA_RS0105920.
- 24 D-alanine + 24 ATP + Isohexadecanoyllipoteichoic acid (n=24), linked, unsubstituted => 24 AMP + 24 H2O + Isohexadecanoyllipoteichoic acid (n=24), linked, D-alanine substituted + 24 Diphosphate in the cytoplasm. Isohexadecanoyl-lipoteichoic acid synthesis n=24 unlinked D-alanine substituted, encoded by OUA_RS0105920.
- Myristoyllipoteichoic acid (n=24), linked, unsubstituted + 24 UDP-N-acetyl-alpha-D-glucosamine(2-) <=> 24 H+ + Myristoyllipoteichoic acid (n=24), linked, N-acetyl-D-glucosamine + 24 UDP in the cytoplasm. myristoyl-lipoteichoic acid synthesis (n=24), linked, N-acetylglucosamine substituted (EC 2.7.8.-), encoded by OUA_RS0108915.
- Palmitoyllipoteichoic acid (n=24), linked, unsubstituted + 24 UDP-N-acetyl-alpha-D-glucosamine(2-) <=> 24 H+ + Palmitoyllipoteichoic acid (n=24), linked, N-acetyl-D-glucosamine + 24 UDP in the cytoplasm. palmitoyl-lipoteichoic acid synthesis (n=24), linked, N-acetylglucosamine substituted (EC 2.7.8.-), encoded by OUA_RS0108915.
- Anteisopentadecanoyllipoteichoic acid (n=24), linked, unsubstituted + 24 UDP-N-acetyl-alpha-D-glucosamine(2-) <=> Anteisopentadecanoyllipoteichoic acid (n=24), linked, N-acetyl-D-glucosamine + 24 H+ + 24 UDP in the cytoplasm. anteisopentadecanoyl-lipoteichoic acid synthesis (n=24), linked, N-acetylglucosamine substituted (EC 2.7.8.-), encoded by OUA_RS0108915.
- Isotetradecanoyllipoteichoic acid (n=24), linked, unsubstituted + 24 UDP-N-acetyl-alpha-D-glucosamine(2-) <=> 24 H+ + Isotetradecanoyllipoteichoic acid (n=24), linked, N-acetyl-D-glucosamine + 24 UDP in the cytoplasm. isotetradecanoyl-lipoteichoic acid synthesis (n=24), linked, N-acetylglucosamine substituted (EC 2.7.8.-), encoded by OUA_RS0108915.
- Isopentadecanoyllipoteichoic acid (n=24), linked, unsubstituted + 24 UDP-N-acetyl-alpha-D-glucosamine(2-) <=> 24 H+ + Isopentadecanoyllipoteichoic acid (n=24), linked, N-acetyl-D-glucosamine + 24 UDP in the cytoplasm. isopentadecanoyl-lipoteichoic acid synthesis (n=24), linked, N-acetylglucosamine substituted (EC 2.7.8.-), encoded by OUA_RS0108915.
- Isohexadecanoyllipoteichoic acid (n=24), linked, unsubstituted + 24 UDP-N-acetyl-alpha-D-glucosamine(2-) <=> 24 H+ + Isohexadecanoyllipoteichoic acid (n=24), linked, N-acetyl-D-glucosamine + 24 UDP in the cytoplasm. isohexadecanoyl-lipoteichoic acid synthesis (n=24), linked, N-acetylglucosamine substituted (EC 2.7.8.-), encoded by OUA_RS0108915.
- H+ + NADPH + UDP-N-acetyl-3-O-(1-carboxyvinyl)-D-glucosamine => NADP+ + UDP-N-acetylmuramate in the cytoplasm. UDP-N-acetylenolpyruvoylglucosamine reductase (EC 1.1.1.158), encoded by OUA_RS0105240.
- L-alanine + ATP + UDP-N-acetylmuramate => ADP + H+ + phosphate + UDP-N-acetylmuramoyl-L-alanine in the cytoplasm. UDP-N-acetylmuramoyl-L-alanine synthetase (EC 6.3.2.8), encoded by OUA_RS0110475.
- ATP + D-Glutamate + UDP-N-acetylmuramoyl-L-alanine => ADP + H+ + phosphate + UDP-N-acetylmuramoyl-L-alanyl-D-glutamate in the cytoplasm. UDP-N-acetylmuramoyl-L-alanyl-D-glutamate synthetase (EC 6.3.2.9), encoded by OUA_RS0107730.
- meso-2,6-Diaminoheptanedioate + ATP + UDP-N-acetylmuramoyl-L-alanyl-D-glutamate => ADP + H+ + phosphate + UDP-N-acetylmuramoyl-L-alanyl-D-gamma-glutamyl-meso-2,6-diaminopimelate in the cytoplasm. UDP-N-acetylmuramoyl-L-alanyl-D-glutamyl-meso-2,6-diaminopimelate synthetase (EC 6.3.2.13), no gene assigned.
- D-Alanyl-D-alanine + ATP + UDP-N-acetylmuramoyl-L-alanyl-D-gamma-glutamyl-meso-2,6-diaminopimelate => ADP + H+ + phosphate + UDP-N-acetylmuramoyl-L-alanyl-D-glutamyl-meso-2,6-diaminopimeloyl-D-alanyl-D-alanine in the cytoplasm. UDP-N-acetylmuramoyl-L-alanyl-D-glutamyl-meso-2,6-diaminopimeloyl-D-alanyl-D-alanine synthetase (EC 6.3.2.15), no gene assigned.
- Farnesyl diphosphate + 8 Isopentenyl diphosphate => 8 Diphosphate + Undecaprenyl diphosphate in the cytoplasm. Undecaprenyl diphosphate synthase (EC 2.5.1.31), encoded by OUA_RS0111045.

Genes: OUA_RS0108915, OUA_RS0105925, OUA_RS0105930, OUA_RS0105920, OUA_RS0105935, 1149132.3.1852_5_4.peg, OUA_RS0111535, OUA_RS0100280, OUA_RS0104625, OUA_RS0104095, OUA_RS0101910, OUA_RS0102340, 1149132.3.408_3.peg, OUA_RS0106925, OUA_RS0106930, OUA_RS0100935, OUA_RS0107725, OUA_RS0107730, OUA_RS0110475, OUA_RS0105240, OUA_RS0111325, OUA_RS0111045

Subsystem: Cell wall biosynthesis